One subsystem of Lactobacillus plantarum strain P26 (Tjmoutinho/Lactobacillus), a genome-scale metabolic model of Lactiplantibacillus plantarum: 8 reactions and 9 genes.
The model file names no subsystems; reactions are grouped by the subsystem or pathway that their identifiers have in BiGG, VMH, KEGG or MetaCyc, so a group may be only a fragment of its pathway.

reaction | equation | compartment | EC | gene rule | PMID
Nicotinamide amidohydrolase | H2O + Nicotinamide -> NH3 + Niacin | cytosol | 3.5.1.19, 3.5.1.4 | 1590_._330_._peg_._1645 | -
Nicotinate D-ribonucleotide:diphosphate phosphoribosyltransferase | PPi + Nicotinate ribonucleotide <-> PRPP + Niacin | cytosol | 2.4.2.11 | 1590_._330_._peg_._1386 or 1590_._330_._peg_._2069 | -
Nicotinate-nucleotide:pyrophosphate phosphoribosyltransferase (carboxylating) | H+ + PRPP + Quinolinate -> CO2 + PPi + Nicotinate ribonucleotide | cytosol | 2.4.2.19 | 1590_._330_._peg_._2023 | -
ATP:nicotinamide-nucleotide adenylyltransferase | ATP + Nicotinate ribonucleotide <-> PPi + Deamido-NAD | cytosol | 2.7.7.1, 2.7.7.18 | 1590_._330_._peg_._152 or 1590_._330_._peg_._152 | -
deamido-NAD+:ammonia ligase (AMP-forming) | ATP + NH3 + Deamido-NAD -> NAD + PPi + AMP + 2 H+ | cytosol | 6.3.1.5, 6.3.5.1 | 1590_._330_._peg_._1385 | -
ATP:N-ribosylnicotinamide 5'-phosphotransferase | ATP + N-Ribosylnicotinamide <-> ADP + H+ + Nicotinamide ribonucleotide | cytosol | 2.7.1.22 | 1590_._330_._peg_._1811 or 1590_._330_._peg_._878 | -
ATP:nicotinamide-nucleotide adenylyltransferase | ATP + Nicotinamide ribonucleotide <-> NAD + PPi | cytosol | 2.7.7.1, 2.7.7.18 | 1590_._330_._peg_._152 | -
ATP:NAD+ 2'-phosphotransferase | ATP + NAD <-> NADP + ADP + H+ | cytosol | 2.7.1.23 | 1590_._330_._peg_._2643 | -

Genes: 1590_._330_._peg_._2023, 1590_._330_._peg_._1645, 1590_._330_._peg_._152, 1590_._330_._peg_._1386, 1590_._330_._peg_._2069, 1590_._330_._peg_._1811, 1590_._330_._peg_._878, 1590_._330_._peg_._2643, 1590_._330_._peg_._1385

Subsystem: Nicotinate and nicotinamide metabolism